Path2Models BMID000000140926: Styrene degradation
Organism: Geobacter metallireducens (strain GS-15 / ATCC 53774 / DSM 7210)
4 reactions and 4 genes.
The model assigns no subsystems; reactions are grouped by the KEGG pathway of their KEGG reaction, so a group may be only a fragment of its pathway. Arrows are two-way because the pipeline did not curate directions.

- acetate + acryloyl-CoA(4-) ⇌ acrylate + acetyl-CoA(4-) in the intracellular. R05509 (EC 2.8.3.12), encoded by Gmet_1708 or Gmet_1709 or Gmet_2205. KEGG R05509.
- 4-maleylacetoacetate ⇌ 4-fumarylacetoacetate(2-) in the intracellular. 4-Maleylacetoacetate cis-trans-isomerase (EC 5.2.1.2), no gene assigned. KEGG R03181.
- H2O + 4-fumarylacetoacetate(2-) ⇌ H(+) + acetoacetate + fumarate(2-) in the intracellular. 4-fumarylacetoacetate fumarylhydrolase (EC 3.7.1.2), encoded by MetaCyc_GHNY_2983_MONOMER. KEGG R01364.
- H(+) + 4-maleylacetoacetate ⇌ homogentisate + dioxygen in the intracellular. Homogentisate:oxygen 1,2-oxidoreductase (decyclizing) (EC 1.13.11.5), no gene assigned. KEGG R02519.